Pantothenate and CoA biosynthesis in Clostridium perfringens ATCC 13124
Subsystem of KBase model GCF_000013285.1, a genome-scale metabolic model of Clostridium perfringens ATCC 13124. It holds 12 reactions and 6 genes.
The model file names no subsystems; reactions are grouped by the subsystem or pathway that their identifiers have in BiGG, VMH, KEGG or MetaCyc, so a group may be only a fragment of its pathway.

1. CoA:apo-[acyl-carrier-protein] pantetheinephosphotransferase (rxn06023_c0), EC 2.7.8.-, 2.7.8.7
   CoA + apo-ACP <-> Adenosine 3-5-bisphosphate + ACP  (cytosol)
   Genes: CPF_RS01470
   KEGG R01625

2. ATP:pantothenate 4'-phosphotransferase (rxn12510_c0), EC 2.7.1.33
   ATP + PAN <-> ADP + H+ + 4-phosphopantothenate  (cytosol)
   Genes: CPF_RS13610
   KEGG R03018

3. (R)-4'-Phosphopantothenate:L-cysteine ligase (rxn09177_c0), EC 6.3.2.5
   CTP + L-Cysteine + 4-phosphopantothenate -> PPi + CMP + 2 H+ + (R)-4'-Phosphopantothenoyl-L-cysteine  (cytosol)
   Genes: CPF_RS09720
   KEGG R04231

4. N-[(R)-4'-Phosphopantothenoyl]-L-cysteine carboxy-lyase (rxn02341_c0), EC 4.1.1.36
   H+ + (R)-4'-Phosphopantothenoyl-L-cysteine -> CO2 + Phosphopantetheine  (cytosol)
   Genes: CPF_RS09720
   KEGG R03269

5. ATP:pantetheine-4'-phosphate adenylyltransferase (rxn02175_c0), EC 2.7.7.3
   ATP + Phosphopantetheine <-> PPi + Dephospho-CoA  (cytosol)
   Genes: CPF_RS09635
   KEGG R03035

6. ATP:dephospho-CoA 3'-phosphotransferase (rxn00100_c0), EC 2.7.1.24
   ATP + Dephospho-CoA -> ADP + CoA + H+  (cytosol)
   Genes: CPF_RS10950
   KEGG R00130

7. (R)-4'-Phosphopantothenate:L-cysteine ligase (rxn12512_c0), EC 6.3.2.5, 6.3.2.51
   ATP + L-Cysteine + 4-phosphopantothenate -> PPi + AMP + 2 H+ + (R)-4'-Phosphopantothenoyl-L-cysteine  (cytosol)
   Genes: CPF_RS09720
   KEGG R04230

8. (R)-Pantoate:NADP+ 2-oxidoreductase (rxn01790_c0), EC 1.1.1.169
   NADP + Pantoate <-> NADPH + H+ + 2-Dehydropantoate  (cytosol)
   Genes: CPF_RS03905
   KEGG R02472

9. pyruvate:pyruvate acetaldehydetransferase (decarboxylating) (rxn00003_c0), EC 2.2.1.6
   2 Pyruvate + H+ -> CO2 + ALCTT  (cytosol)
   KEGG R00006

10. 2,3-Dihydroxy-3-methylbutanoate:NADP+ oxidoreductase (isomerizing) (rxn02186_c0), EC 1.1.1.86
   NADPH + H+ + ALCTT -> NADP + 2,3-Dihydroxy-isovalerate  (cytosol)
   KEGG R03051

11. 2,3-Dihydroxy-3-methylbutanoate hydro-lyase (rxn00898_c0), EC 4.2.1.9
   2,3-Dihydroxy-isovalerate -> H2O + 3-Methyl-2-oxobutanoate  (cytosol)
   KEGG R01209

12. 5,10-Methylenetetrahydrofolate:3-methyl-2-oxobutanoate hydroxymethyltransferase (rxn00912_c0), EC 2.1.2.11
   H2O + 3-Methyl-2-oxobutanoate + 5-10-Methylenetetrahydrofolate -> Tetrahydrofolate + 2-Dehydropantoate  (cytosol)
   KEGG R01226

Genes: CPF_RS09720, CPF_RS10950, CPF_RS09635, CPF_RS01470, CPF_RS13610, CPF_RS03905